One subsystem of bin_26_metaspades (gzampieri/coco_paper), a genome-scale metabolic model of an organism or community that the file does not name: 4 reactions.
The model file names no subsystems; reactions are grouped by the subsystem or pathway that their identifiers have in BiGG, VMH, KEGG or MetaCyc, so a group may be only a fragment of its pathway.

reaction | equation | compartment | EC | gene rule | PMID
Galactosyltransferase LPS O antigen biosynthesis | Undecaprenyl phosphate + UDPgalactose -> UMP + Undecaprenyl-diphosphate-galactose | cytosol | - | - | -
Rhamnosyl transferase LPS O antigen biosynthesis | DTDP-L-rhamnose + Undecaprenyl-diphosphate-galactose -> DTDP + H+ + Undecaprenyl-diphosphate-galactose-rhamnose | cytosol | - | - | -
Mannosyl transferase LPS O antigen biosynthesis | GDP-D-mannose + Undecaprenyl-diphosphate-galactose-rhamnose -> GDP + H+ + Undecaprenyl-diphosphate-galactose-rhamnose-mannose | cytosol | - | - | -
Abequosyl transferase LPS O antigen biosynthesis | Undecaprenyl-diphosphate-galactose-rhamnose-mannose + CDP-abequose -> CDP + H+ + Undecaprenyl diphosphate galactose-rhamnose-mannose-abequose | cytosol | - | - | -

Subsystem: Lipopolysaccharide Biosynthesis / Recycling